One subsystem of AGORA2 Escherichia coli 2735000, a genome-scale metabolic model of Escherichia coli 2735000, version 2.01: 15 reactions and 21 genes.

- 6-Phospho-D-galactose <-> D-Tagatose 6-phosphate in the cytosol. galactose-6-phosphate isomerase (EC 5.3.1.26), encoded by EC2735000_RS00300 or WP_000151734.1.
- Galactitol 1-phosphate + Nicotinamide adenine dinucleotide <-> proton + Nicotinamide adenine dinucleotide - reduced + D-Tagatose 6-phosphate in the cytosol. Galactitol-1-phosphate dehydrogenase (EC 1.1.1.251), encoded by (WP_001766119.1 or EC2735000_RS11620) or (WP_001766119.1 or EC2735000_RS11620).
- D-Galactonate -> 2-Dehydro-3-deoxy-D-galactonate + Water in the cytosol. galactonate dehydratase (EC 4.2.1.6), encoded by EC2735000_RS20780 or EC2735000_RS20780.
- 2-Dehydro-3-deoxy-D-galactonate + ATP -> 2-Dehydro-3-deoxy-D-galactonate 6-phosphate + ADP + proton in the cytosol. 2-dehydro-3-deoxygalactonokinase (EC 2.7.1.58), encoded by EC2735000_RS20790.
- 2-Dehydro-3-deoxy-D-galactonate 6-phosphate <-> Glyceraldehyde 3-phosphate + Pyruvate in the cytosol. 2-dehydro-3-deoxy-6-phosphogalactonate aldolase (EC 4.1.2.21), encoded by EC2735000_RS20785 or EC2735000_RS17475.
- D-Tagatose 1,6-biphosphate <-> Dihydroxyacetone phosphate + Glyceraldehyde 3-phosphate in the cytosol. Tagatose-bisphosphate aldolase (EC 4.1.2.40), encoded by EC2735000_RS18010.
- Galactitol 1-phosphate + Nicotinamide adenine dinucleotide <-> L-Tagatose 6-phosphate + Nicotinamide adenine dinucleotide - reduced in the cytosol. galactitol-1-phosphate:NAD+ oxidoreductase, encoded by WP_001766119.1 or EC2735000_RS11620.
- 3-Ketolactose + Water <-> 3-Keto-beta-D-galactose + beta D-glucose in the cytosol. 3-Ketolactose galactohydrolase, encoded by EC2735000_RS01685.
- Water + Lactose -> D-Galactose + D-glucose in the cytosol. b-galactosidase (EC 3.2.1.23), encoded by EC2735000_RS01685 or EC2735000_RS01685.
- ATP + D-Galactose -> ADP + D-galactopyranose 1-phosphate + proton in the cytosol. Galactokinase (EC 2.7.1.6), encoded by EC2735000_RS03790 or WP_000053418.1.
- D-galactopyranose 1-phosphate + proton + UTP <-> Diphosphate + UDP-D-galactose(2-) in the cytosol. Galactose-1-Phosphate Uridylyltransferase (EC 2.7.7.10, 2.7.7.64), encoded by EC2735000_RS03795 or WP_000191508.1.
- UDPglucose <-> UDP-D-galactose(2-) in the cytosol. UDPglucose 4-Epimerase (EC 5.1.3.2), encoded by WP_001265443.1 or EC2735000_RS03800.
- D-galactopyranose 1-phosphate + UDPglucose <-> D-Glucose 1-phosphate + UDP-D-galactose(2-) in the cytosol. UDPglucose-Hexose-1-Phosphate Uridylyltransferase (EC 2.7.7.12), no gene assigned.
- D-Glucose 1-phosphate + proton + UTP <-> Diphosphate + UDPglucose in the cytosol. UTP-Glucose-1-Phosphate Uridylyltransferase (EC 2.7.7.9), encoded by WP_001387793.1 or EC2735000_RS11390 or EC2735000_RS07100.
- 1,4-Lactone + Water <-> 4-Hydroxyacid + proton in the cytosol. 1,4-Lactone hydroxyacylhydrolase, encoded by WP_001373237.1 or WP_000635545.1.

Subsystem: Galactose metabolism